A KEGG organism pathway
Organism: Clostridium asparagiforme (Prokaryotes > Bacteria > Clostridia > Enterocloster) (part 2 of 5)
Derived from the reference map by orthology, which does not show that the pathway is active here.

## Reaction sequence 14
(3) D-Altronate <=> 2-Dehydro-3-deoxy-D-gluconate. D-Altronate <=> 2-Dehydro-3-deoxy-D-gluconate + H2O (R01540, EC 4.2.1.7). Catalysed by altronate hydrolase: NQ535_17520, NQ535_20760; altronate dehydratase small subunit: NQ535_28165; altronate dehydratase large subunit: NQ535_19920, NQ535_20715, NQ535_28160.
(4) 2-Dehydro-3-deoxy-D-gluconate <=> 2-Dehydro-3-deoxy-6-phospho-D-gluconate. Reaction R01541 (NQ535_17500, NQ535_17505, NQ535_18000, NQ535_22170), as in step 4 of reaction sequence 13.
(5) 2-Dehydro-3-deoxy-6-phospho-D-gluconate <=> Pyruvate + D-Glyceraldehyde 3-phosphate. Reaction R05605 (NQ535_17510), as in step 5 of reaction sequence 13.

## Reaction sequence 15
(1) Tetrahydrofolate <=> 5,10-Methylenetetrahydrofolate. 5,10-Methylenetetrahydrofolate + Glycine + H2O <=> Tetrahydrofolate + L-Serine (R00945, EC 2.1.2.1). Catalysed by glycine hydroxymethyltransferase: NQ535_05165.
(2) 5,10-Methylenetetrahydrofolate <=> 5,10-Methenyltetrahydrofolate. 5,10-Methylenetetrahydrofolate + NADP+ <=> 5,10-Methenyltetrahydrofolate + NADPH (R01220, EC 1.5.1.5). Catalysed by methylenetetrahydrofolate dehydrogenase (NADP+) / methenyltetrahydrofolate cyclohydrolase: NQ535_07220.
(3) 5,10-Methenyltetrahydrofolate <=> 10-Formyltetrahydrofolate. 5,10-Methenyltetrahydrofolate + H2O <=> 10-Formyltetrahydrofolate + H+ (R01655, EC 3.5.4.9). Catalysed by methylenetetrahydrofolate dehydrogenase (NADP+) / methenyltetrahydrofolate cyclohydrolase: NQ535_07220; methenyltetrahydrofolate cyclohydrolase: NQ535_07215.
(4) 10-Formyltetrahydrofolate <=> Tetrahydrofolate. Tetrahydrofolate + Formate + ATP <=> ADP + Orthophosphate + 10-Formyltetrahydrofolate (R00943, EC 6.3.4.3). Catalysed by formate--tetrahydrofolate ligase: NQ535_16740.

## Reaction sequence 16
(1) Glycine + Lipoylprotein <=> [Protein]-S8-aminomethyldihydrolipoyllysine + CO2 (R03425, EC 1.4.4.2). Catalysed by glycine cleavage system P protein (glycine dehydrogenase) subunit 1: gcvPA (NQ535_00305); glycine cleavage system P protein (glycine dehydrogenase) subunit 2: gcvPB (NQ535_00300).
(2) [Protein]-S8-aminomethyldihydrolipoyllysine + Tetrahydrofolate <=> Dihydrolipoylprotein + 5,10-Methylenetetrahydrofolate + Ammonia (R04125, EC 2.1.2.10). Catalysed by glycine cleavage system T protein (aminomethyltransferase): gcvT (NQ535_00315).
(3) Dihydrolipoylprotein <=> Lipoylprotein. Dihydrolipoylprotein + NAD+ <=> Lipoylprotein + NADH + H+ (R03815, EC 1.8.1.4). Catalysed by dihydrolipoyl dehydrogenase: lpdA (NQ535_00290).
(4) From the substrate of step 2: Glycine + Tetrahydrofolate <=> Ammonia + 5,10-Methylenetetrahydrofolate. Glycine + Tetrahydrofolate + NAD+ <=> 5,10-Methylenetetrahydrofolate + Ammonia + CO2 + NADH + H+ (R01221, EC 1.4.1.27). Catalysed by glycine cleavage system P protein (glycine dehydrogenase) subunit 1: gcvPA; glycine cleavage system P protein (glycine dehydrogenase) subunit 2: gcvPB; dihydrolipoyl dehydrogenase: lpdA; glycine cleavage system T protein (aminomethyltransferase): gcvT; glycine cleavage system H protein: gcvH (NQ535_00310).

## Reaction sequence 17
(1) D-Galactose <=> alpha-D-Galactose (R10619, EC 5.1.3.3). Catalysed by aldose 1-epimerase: NQ535_05430, NQ535_15360.
(2) alpha-D-Galactose <=> alpha-D-Galactose 1-phosphate. ATP + alpha-D-Galactose <=> ADP + alpha-D-Galactose 1-phosphate (R01092, EC 2.7.1.6). Catalysed by galactokinase: NQ535_19745.
(3) alpha-D-Galactose 1-phosphate + UDP-glucose <=> UDP-alpha-D-galactose + D-Glucose 1-phosphate. UDP-glucose + alpha-D-Galactose 1-phosphate <=> D-Glucose 1-phosphate + UDP-alpha-D-galactose (R00955, EC 2.7.7.12). Catalysed by UDPglucose--hexose-1-phosphate uridylyltransferase: galT (NQ535_20145).
(4) UDP-alpha-D-galactose <=> UDP-glucose. UDP-glucose <=> UDP-alpha-D-galactose (R00291, EC 5.1.3.2). Catalysed by UDP-glucose 4-epimerase: galE (NQ535_16510).

## Reaction sequence 18
(1) 3-Methyl-2-oxobutanoic acid + Acetyl-CoA <=> alpha-Isopropylmalate. alpha-Isopropylmalate + CoA <=> Acetyl-CoA + 3-Methyl-2-oxobutanoic acid + H2O (R01213, EC 2.3.3.13). Catalysed by 2-isopropylmalate synthase: leuA (NQ535_03220).
(2) alpha-Isopropylmalate => (2R,3S)-3-Isopropylmalate. alpha-Isopropylmalate <=> 2-Isopropylmaleate + H2O (R03968, EC 4.2.1.33). Catalysed by 3-isopropylmalate/(R)-2-methylmalate dehydratase large subunit: NQ535_02650, NQ535_03055, leuC (NQ535_10845); 3-isopropylmalate/(R)-2-methylmalate dehydratase small subunit: NQ535_02655, NQ535_03060, leuD (NQ535_10850). Then: (2R,3S)-3-Isopropylmalate <=> 2-Isopropylmaleate + H2O (R04001, EC 4.2.1.33). Catalysed by 3-isopropylmalate/(R)-2-methylmalate dehydratase large subunit: NQ535_02650, NQ535_03055, leuC; 3-isopropylmalate/(R)-2-methylmalate dehydratase small subunit: NQ535_02655, NQ535_03060, leuD.
(3) (2R,3S)-3-Isopropylmalate <=> 4-Methyl-2-oxopentanoate. (2R,3S)-3-Isopropylmalate + NAD+ <=> (2S)-2-Isopropyl-3-oxosuccinate + NADH + H+ (R04426, EC 1.1.1.85). Catalysed by 3-isopropylmalate dehydrogenase: leuB (NQ535_23440). Then: 4-Methyl-2-oxopentanoate + CO2 <=> (2S)-2-Isopropyl-3-oxosuccinate (R01652). Non-enzymatic.

## Reaction sequence 19 (genes listed for only part of it)
(1) Pyruvate + Thiamin diphosphate => 2-(alpha-Hydroxyethyl)thiamine diphosphate. Pyruvate + Thiamin diphosphate <=> 2-(alpha-Hydroxyethyl)thiamine diphosphate + CO2 (R00014, EC 2.2.1.6). Catalysed by acetolactate synthase I/II/III large subunit: ilvB, NQ535_24700, NQ535_24805; acetolactate synthase I/III small subunit: ilvN.
(2) 2-(alpha-Hydroxyethyl)thiamine diphosphate + Enzyme N6-(lipoyl)lysine => [Dihydrolipoyllysine-residue acetyltransferase] S-acetyldihydrolipoyllysine + Thiamin diphosphate. Reaction R03270. No gene is listed for this step.
(3) [Dihydrolipoyllysine-residue acetyltransferase] S-acetyldihydrolipoyllysine => Acetyl-CoA + Enzyme N6-(dihydrolipoyl)lysine. Reaction R02569. No gene is listed for this step.
Alternative to steps 1-3: Pyruvate <=> Acetyl-CoA. Pyruvate + CoA + NAD+ <=> Acetyl-CoA + CO2 + NADH + H+ (R00209, EC 1.2.1.104). Catalysed by dihydrolipoyl dehydrogenase: lpdA. Alternatively: 2 Reduced ferredoxin + Acetyl-CoA + CO2 + 2 H+ <=> 2 Oxidized ferredoxin + Pyruvate + CoA (R01196, EC 1.2.7.1, 1.2.7.11). Catalysed by 2-oxoglutarate/2-oxoacid ferredoxin oxidoreductase subunit alpha: vorB (NQ535_04540); 2-oxoglutarate/2-oxoacid ferredoxin oxidoreductase subunit beta: NQ535_04545; pyruvate-ferredoxin/flavodoxin oxidoreductase: nifJ (NQ535_13180). Alternatively: Pyruvate + CoA + Oxidized flavodoxin <=> Acetyl-CoA + CO2 + Reduced flavodoxin (R10866, EC 1.2.8.1). Catalysed by pyruvate-ferredoxin/flavodoxin oxidoreductase: nifJ.
(4) Enzyme N6-(dihydrolipoyl)lysine <=> Enzyme N6-(lipoyl)lysine. Enzyme N6-(dihydrolipoyl)lysine + NAD+ <=> Enzyme N6-(lipoyl)lysine + NADH + H+ (R07618, EC 1.8.1.4). Catalysed by dihydrolipoyl dehydrogenase: lpdA.

## Reaction sequence 20
(1) D-Glucose 1-phosphate <=> dTDP-glucose. dTTP + D-Glucose 1-phosphate <=> Diphosphate + dTDP-glucose (R02328, EC 2.7.7.24). Catalysed by glucose-1-phosphate thymidylyltransferase: rfbA (NQ535_03200).
(2) dTDP-glucose <=> dTDP-4-oxo-6-deoxy-D-glucose. dTDP-glucose <=> dTDP-4-oxo-6-deoxy-D-glucose + H2O (R06513, EC 4.2.1.46). Catalysed by dTDP-glucose 4,6-dehydratase: rfbB (NQ535_03205).
(3) dTDP-4-oxo-6-deoxy-D-glucose <=> dTDP-4-dehydro-beta-L-rhamnose (R06514, EC 5.1.3.13). Catalysed by dTDP-4-dehydrorhamnose 3,5-epimerase: rfbC (NQ535_03495).
(4) dTDP-4-dehydro-beta-L-rhamnose <=> dTDP-L-rhamnose. dTDP-L-rhamnose + NADP+ <=> dTDP-4-dehydro-beta-L-rhamnose + NADPH + H+ (R02777, EC 1.1.1.133). Catalysed by dTDP-4-dehydrorhamnose reductase: rfbD (NQ535_03210).

## Reaction sequence 21
(1) 5-(2-Hydroxyethyl)-4-methylthiazole <=> 4-Methyl-5-(2-phosphooxyethyl)thiazole. ATP + 5-(2-Hydroxyethyl)-4-methylthiazole <=> ADP + 4-Methyl-5-(2-phosphooxyethyl)thiazole (R04448, EC 2.7.1.50). Catalysed by hydroxyethylthiazole kinase: thiM (NQ535_22155).
(2) New starting compound: 4-Amino-5-hydroxymethyl-2-methylpyrimidine <=> 4-Amino-2-methyl-5-(phosphooxymethyl)pyrimidine. ATP + 4-Amino-5-hydroxymethyl-2-methylpyrimidine <=> ADP + 4-Amino-2-methyl-5-(phosphooxymethyl)pyrimidine (R03471, EC 2.7.1.49). Catalysed by hydroxymethylpyrimidine/phosphomethylpyrimidine kinase: thiD (NQ535_22140).
(3) 4-Amino-2-methyl-5-(phosphooxymethyl)pyrimidine <=> 4-Amino-5-hydroxymethyl-2-methylpyrimidine diphosphate. ATP + 4-Amino-2-methyl-5-(phosphooxymethyl)pyrimidine <=> ADP + 4-Amino-5-hydroxymethyl-2-methylpyrimidine diphosphate (R04509, EC 2.7.4.7). Catalysed by hydroxymethylpyrimidine/phosphomethylpyrimidine kinase: thiD.
(4) 4-Amino-5-hydroxymethyl-2-methylpyrimidine diphosphate + 4-Methyl-5-(2-phosphooxyethyl)thiazole <=> Thiamin monophosphate. 4-Amino-5-hydroxymethyl-2-methylpyrimidine diphosphate + 4-Methyl-5-(2-phosphooxyethyl)thiazole <=> Diphosphate + Thiamin monophosphate (R03223, EC 2.5.1.3). Catalysed by thiamine-phosphate pyrophosphorylase: thiE (NQ535_22150).

## Reaction sequence 22
(1) Dimethylallyl diphosphate + Isopentenyl diphosphate <=> Geranyl diphosphate. Dimethylallyl diphosphate + Isopentenyl diphosphate <=> Diphosphate + Geranyl diphosphate (R01658, EC 2.5.1.1). Catalysed by geranylgeranyl diphosphate synthase, type II: NQ535_21175.
(2) Geranyl diphosphate + Isopentenyl diphosphate <=> trans,trans-Farnesyl diphosphate. Geranyl diphosphate + Isopentenyl diphosphate <=> Diphosphate + trans,trans-Farnesyl diphosphate (R02003, EC 2.5.1.10). Catalysed by geranylgeranyl diphosphate synthase, type II: NQ535_21175.
(3) trans,trans-Farnesyl diphosphate + Isopentenyl diphosphate <=> Geranylgeranyl diphosphate. trans,trans-Farnesyl diphosphate + Isopentenyl diphosphate <=> Diphosphate + Geranylgeranyl diphosphate (R02061, EC 2.5.1.29). Catalysed by geranylgeranyl diphosphate synthase, type II: NQ535_21175.

## Reaction sequence 23
(1) L-Glutamate <=> L-Glutamyl 5-phosphate. ATP + L-Glutamate <=> ADP + L-Glutamyl 5-phosphate (R00239, EC 2.7.2.11). Catalysed by glutamate 5-kinase: proB (NQ535_14510).
(2) L-Glutamyl 5-phosphate <=> L-Glutamate 5-semialdehyde. L-Glutamate 5-semialdehyde + Orthophosphate + NADP+ <=> L-Glutamyl 5-phosphate + NADPH + H+ (R03313, EC 1.2.1.41). Catalysed by glutamate-5-semialdehyde dehydrogenase: NQ535_14525.
(3) L-Glutamate 5-semialdehyde <=> (S)-1-Pyrroline-5-carboxylate. L-Glutamate 5-semialdehyde <=> (S)-1-Pyrroline-5-carboxylate + H2O (R03314). Non-enzymatic.
(4) (S)-1-Pyrroline-5-carboxylate <=> L-Proline. L-Proline + NADP+ <=> (S)-1-Pyrroline-5-carboxylate + NADPH + H+ (R01251, EC 1.5.1.2). Catalysed by pyrroline-5-carboxylate reductase: proC (NQ535_10430), proC (NQ535_24085).

## Reaction sequence 24
(1) Carbamoyl phosphate + L-Ornithine <=> L-Citrulline. Carbamoyl phosphate + L-Ornithine <=> Orthophosphate + L-Citrulline (R01398, EC 2.1.3.3). Catalysed by ornithine carbamoyltransferase: argF (NQ535_02670), argF (NQ535_20085).
(2) L-Citrulline + L-Aspartate <=> N-(L-Arginino)succinate. ATP + L-Citrulline + L-Aspartate <=> AMP + Diphosphate + N-(L-Arginino)succinate (R01954, EC 6.3.4.5). Catalysed by argininosuccinate synthase: NQ535_08005.
(3) N-(L-Arginino)succinate <=> L-Arginine + Fumarate. N-(L-Arginino)succinate <=> Fumarate + L-Arginine (R01086, EC 4.3.2.1). Catalysed by argininosuccinate lyase: argH (NQ535_07955).

## Reaction sequence 25 (genes listed for only part of it)
(1) D-Glucose 1-phosphate <=> UDP-glucose. Reaction R00289. No gene is listed for this step.
(2) UDP-glucose <=> Amylose. Reaction R00292. No gene is listed for this step.
(3) From the substrate of step 1: D-Glucose 1-phosphate <=> ADP-glucose. ATP + D-Glucose 1-phosphate <=> Diphosphate + ADP-glucose (R00948, EC 2.7.7.27). Catalysed by glucose-1-phosphate adenylyltransferase: NQ535_01290, glgD (NQ535_01295).
(4) ADP-glucose <=> Amylose. ADP-glucose + Amylose <=> ADP + Amylose (R02421, EC 2.4.1.21). Catalysed by starch synthase: glgA (NQ535_21035).
(5) Amylose <=> Starch (R02110, EC 2.4.1.18). Catalysed by 1,4-alpha-glucan branching enzyme: glgB (NQ535_01045), glgB (NQ535_26315).

## Reaction sequence 26
(1) L-Serine <=> O-Acetyl-L-serine. L-Serine + Acetyl-CoA <=> O-Acetyl-L-serine + CoA (R00586, EC 2.3.1.30). Catalysed by serine O-acetyltransferase: cysE (NQ535_02815).
(2) O-Acetyl-L-serine + Hydrogen sulfide <=> L-Cysteine. O-Acetyl-L-serine + Hydrogen sulfide <=> L-Cysteine + Acetate (R00897, EC 2.5.1.47). Catalysed by cysteine synthase: cysK (NQ535_27545).

## Reaction sequence 27
(1) Acetyl-CoA <=> Acetyl phosphate. Acetyl-CoA + Orthophosphate <=> CoA + Acetyl phosphate (R00230, EC 2.3.1.8). Catalysed by putative phosphotransacetylase: NQ535_20200.
(2) Acetyl phosphate <=> Acetate. ATP + Acetate <=> ADP + Acetyl phosphate (R00315, EC 2.7.2.1). Catalysed by acetate kinase: NQ535_10450, NQ535_15505.

## Reaction sequence 28
(1) GDP-mannose <=> GDP-4-dehydro-6-deoxy-D-mannose. GDP-mannose <=> GDP-4-dehydro-6-deoxy-D-mannose + H2O (R00888, EC 4.2.1.47). Catalysed by GDPmannose 4,6-dehydratase: gmd (NQ535_24825).
(2) GDP-4-dehydro-6-deoxy-D-mannose <=> GDP-L-fucose. GDP-L-fucose + NADP+ <=> GDP-4-dehydro-6-deoxy-D-mannose + NADPH + H+ (R05692, EC 1.1.1.271). Catalysed by GDP-L-fucose synthase: NQ535_24815.

## Reaction sequence 29 (genes listed for only part of it)
(1) 5-Phospho-alpha-D-ribose 1-diphosphate + L-Glutamine <=> 5-Phosphoribosylamine. 5-Phosphoribosylamine + Diphosphate + L-Glutamate <=> L-Glutamine + 5-Phospho-alpha-D-ribose 1-diphosphate + H2O (R01072, EC 2.4.2.14). Catalysed by amidophosphoribosyltransferase: purF (NQ535_14350), NQ535_21295.
(2) 5-Phosphoribosylamine <=> 5'-Phosphoribosylglycinamide. ATP + 5-Phosphoribosylamine + Glycine <=> ADP + Orthophosphate + 5'-Phosphoribosylglycinamide (R04144, EC 6.3.4.13). Catalysed by phosphoribosylamine---glycine ligase: purD (NQ535_10225).
(3) 5'-Phosphoribosylglycinamide <=> 5'-Phosphoribosyl-N-formylglycinamide. 10-Formyltetrahydrofolate + 5'-Phosphoribosylglycinamide <=> Tetrahydrofolate + 5'-Phosphoribosyl-N-formylglycinamide (R04325, EC 2.1.2.2). Catalysed by phosphoribosylglycinamide formyltransferase 1: purN (NQ535_10220).
(4) 5'-Phosphoribosyl-N-formylglycinamide <=> 2-(Formamido)-N1-(5'-phosphoribosyl)acetamidine. ATP + 5'-Phosphoribosyl-N-formylglycinamide + L-Glutamine + H2O <=> ADP + Orthophosphate + 2-(Formamido)-N1-(5'-phosphoribosyl)acetamidine + L-Glutamate (R04463, EC 6.3.5.3). Catalysed by phosphoribosylformylglycinamidine synthase: NQ535_13855.
(5) 2-(Formamido)-N1-(5'-phosphoribosyl)acetamidine <=> Aminoimidazole ribotide. ATP + 2-(Formamido)-N1-(5'-phosphoribosyl)acetamidine <=> ADP + Orthophosphate + Aminoimidazole ribotide (R04208, EC 6.3.3.1). Catalysed by phosphoribosylformylglycinamidine cyclo-ligase: purM (NQ535_10215).
(6) Aminoimidazole ribotide <=> 5-Carboxyamino-1-(5-phospho-D-ribosyl)imidazole. Reaction R07404. No gene is listed for this step.
(7) 5-Carboxyamino-1-(5-phospho-D-ribosyl)imidazole <=> 1-(5-Phospho-D-ribosyl)-5-amino-4-imidazolecarboxylate (R07405, EC 5.4.99.18). Catalysed by 5-(carboxyamino)imidazole ribonucleotide mutase: purE (NQ535_10210).
(8) 1-(5-Phospho-D-ribosyl)-5-amino-4-imidazolecarboxylate <=> 1-(5'-Phosphoribosyl)-5-amino-4-(N-succinocarboxamide)-imidazole. ATP + 1-(5-Phospho-D-ribosyl)-5-amino-4-imidazolecarboxylate + L-Aspartate <=> ADP + Orthophosphate + 1-(5'-Phosphoribosyl)-5-amino-4-(N-succinocarboxamide)-imidazole (R04591, EC 6.3.2.6). Catalysed by phosphoribosylaminoimidazole-succinocarboxamide synthase: NQ535_14345.
(9) 1-(5'-Phosphoribosyl)-5-amino-4-(N-succinocarboxamide)-imidazole <=> 1-(5'-Phosphoribosyl)-5-amino-4-imidazolecarboxamide. 1-(5'-Phosphoribosyl)-5-amino-4-(N-succinocarboxamide)-imidazole <=> Fumarate + 1-(5'-Phosphoribosyl)-5-amino-4-imidazolecarboxamide (R04559, EC 4.3.2.2). Catalysed by adenylosuccinate lyase: purB (NQ535_14355).
(10) 1-(5'-Phosphoribosyl)-5-amino-4-imidazolecarboxamide <=> 1-(5'-Phosphoribosyl)-5-formamido-4-imidazolecarboxamide. 10-Formyltetrahydrofolate + 1-(5'-Phosphoribosyl)-5-amino-4-imidazolecarboxamide <=> Tetrahydrofolate + 1-(5'-Phosphoribosyl)-5-formamido-4-imidazolecarboxamide (R04560, EC 2.1.2.3). Catalysed by phosphoribosylaminoimidazolecarboxamide formyltransferase / IMP cyclohydrolase: NQ535_16535.
(11) 1-(5'-Phosphoribosyl)-5-formamido-4-imidazolecarboxamide <=> IMP. IMP + H2O <=> 1-(5'-Phosphoribosyl)-5-formamido-4-imidazolecarboxamide (R01127, EC 3.5.4.10). Catalysed by phosphoribosylaminoimidazolecarboxamide formyltransferase / IMP cyclohydrolase: NQ535_16535; IMP cyclohydrolase: NQ535_16540.

## Reaction sequence 30 (genes listed for only part of it)
(1) Acetyl-CoA + Oxaloacetate <=> Citrate. Reaction R00351. No gene is listed for this step.
(2) Citrate <=> Isocitrate. Citrate <=> cis-Aconitate + H2O (R01325, EC 4.2.1.3). Catalysed by aconitate hydratase: NQ535_03090, NQ535_17075, NQ535_17305, NQ535_28145, NQ535_28205, NQ535_28210. Then: Isocitrate <=> cis-Aconitate + H2O (R01900, EC 4.2.1.3). Catalysed by aconitate hydratase: NQ535_03090, NQ535_17075, NQ535_17305, NQ535_28145, NQ535_28205, NQ535_28210. Alternatively: Citrate <=> Isocitrate (R01324, EC 4.2.1.3). Catalysed by aconitate hydratase: NQ535_03090, NQ535_17075, NQ535_17305, NQ535_28145, NQ535_28205, NQ535_28210.
(3) Isocitrate <=> 2-Oxoglutarate. Isocitrate + NADP+ <=> Oxalosuccinate + NADPH + H+ (R01899, EC 1.1.1.42). Catalysed by isocitrate dehydrogenase: NQ535_18230. Then: Oxalosuccinate <=> 2-Oxoglutarate + CO2 (R00268, EC 1.1.1.42). Catalysed by isocitrate dehydrogenase: NQ535_18230. Alternatively: Isocitrate + NADP+ <=> 2-Oxoglutarate + CO2 + NADPH + H+ (R00267, EC 1.1.1.42). Catalysed by isocitrate dehydrogenase: NQ535_18230. Alternatively: Isocitrate + NAD+ <=> 2-Oxoglutarate + CO2 + NADH + H+ (R00709, EC 1.1.1.41). Catalysed by isocitrate dehydrogenase (NAD+): NQ535_17070, NQ535_17245.
(4) 2-Oxoglutarate + Enzyme N6-(lipoyl)lysine => [Dihydrolipoyllysine-residue succinyltransferase] S-succinyldihydrolipoyllysine. Reaction R00621 then R03316 or R01700. No gene is listed for this step.
(5) [Dihydrolipoyllysine-residue succinyltransferase] S-succinyldihydrolipoyllysine => Succinyl-CoA + Enzyme N6-(dihydrolipoyl)lysine. Reaction R02570. No gene is listed for this step.
(6) Enzyme N6-(dihydrolipoyl)lysine <=> Enzyme N6-(lipoyl)lysine. Reaction R07618 (lpdA), as in step 4 of reaction sequence 19.
Alternative to steps 4-5: 2-Oxoglutarate <=> Succinyl-CoA. 2 Reduced ferredoxin + Succinyl-CoA + CO2 + 2 H+ <=> 2 Oxidized ferredoxin + 2-Oxoglutarate + CoA (R01197, EC 1.2.7.11, 1.2.7.3). Catalysed by 2-oxoglutarate/2-oxoacid ferredoxin oxidoreductase subunit alpha: vorB; 2-oxoglutarate/2-oxoacid ferredoxin oxidoreductase subunit beta: NQ535_04545; 2-oxoglutarate ferredoxin oxidoreductase subunit gamma: NQ535_04550.
(7) Succinyl-CoA <=> Succinate. Reaction R00405 or R00432 or R00727 or R10343. No gene is listed for this step.
(8) Succinate <=> Fumarate. Reaction R02164. No gene is listed for this step.
(9) Fumarate <=> (S)-Malate. (S)-Malate <=> Fumarate + H2O (R01082, EC 4.2.1.2). Catalysed by fumarate hydratase subunit beta: NQ535_27990; fumarate hydratase, class II: fumC (NQ535_27995).
(10) (S)-Malate <=> Oxaloacetate. Reaction R00342 or R00361. No gene is listed for this step.

## Reaction sequence 31 (genes listed for only part of it)
(1) 5-Phospho-alpha-D-ribose 1-diphosphate <=> 1-(5-Phospho-D-ribosyl)-ATP. 1-(5-Phospho-D-ribosyl)-ATP + Diphosphate <=> ATP + 5-Phospho-alpha-D-ribose 1-diphosphate (R01071, EC 2.4.2.17). Catalysed by ATP phosphoribosyltransferase: hisG (NQ535_14965).
(2) 1-(5-Phospho-D-ribosyl)-ATP <=> Phosphoribosyl-AMP. Reaction R04035. No gene is listed for this step.
(3) Phosphoribosyl-AMP <=> 5-(5-Phospho-D-ribosylaminoformimino)-1-(5-phosphoribosyl)-imidazole-4-carboxamide. Reaction R04037. No gene is listed for this step.
(4) 5-(5-Phospho-D-ribosylaminoformimino)-1-(5-phosphoribosyl)-imidazole-4-carboxamide <=> N-(5'-Phospho-D-1'-ribulosylformimino)-5-amino-1-(5''-phospho-D-ribosyl)-4-imidazolecarboxamide (R04640, EC 5.3.1.16). Catalysed by phosphoribosylformimino-5-aminoimidazole carboxamide ribotide isomerase: hisA (NQ535_14985).
(5) N-(5'-Phospho-D-1'-ribulosylformimino)-5-amino-1-(5''-phospho-D-ribosyl)-4-imidazolecarboxamide <=> D-erythro-1-(Imidazol-4-yl)glycerol 3-phosphate. N-(5'-Phospho-D-1'-ribulosylformimino)-5-amino-1-(5''-phospho-D-ribosyl)-4-imidazolecarboxamide + L-Glutamine <=> D-erythro-1-(Imidazol-4-yl)glycerol 3-phosphate + 1-(5'-Phosphoribosyl)-5-amino-4-imidazolecarboxamide + L-Glutamate (R04558, EC 4.3.2.10). Catalysed by imidazole glycerol-phosphate synthase subunit HisF: hisF (NQ535_08780); imidazole glycerol-phosphate synthase subunit HisH: hisH (NQ535_08775).
(6) D-erythro-1-(Imidazol-4-yl)glycerol 3-phosphate <=> 3-(Imidazol-4-yl)-2-oxopropyl phosphate. D-erythro-1-(Imidazol-4-yl)glycerol 3-phosphate <=> 3-(Imidazol-4-yl)-2-oxopropyl phosphate + H2O (R03457, EC 4.2.1.19). Catalysed by imidazoleglycerol-phosphate dehydratase: hisB (NQ535_14975).
(7) 3-(Imidazol-4-yl)-2-oxopropyl phosphate <=> L-Histidinol phosphate. L-Histidinol phosphate + 2-Oxoglutarate <=> 3-(Imidazol-4-yl)-2-oxopropyl phosphate + L-Glutamate (R03243, EC 2.6.1.9). Catalysed by histidinol-phosphate aminotransferase: NQ535_13380.
(8) L-Histidinol phosphate <=> L-Histidinol. Reaction R03013. No gene is listed for this step.
(9) L-Histidinol <=> L-Histidinal. L-Histidinol + NAD+ <=> L-Histidinal + NADH + H+ (R03012, EC 1.1.1.23). Catalysed by histidinol dehydrogenase: hisD (NQ535_14970).
(10) L-Histidinal <=> L-Histidine. L-Histidinal + H2O + NAD+ <=> L-Histidine + NADH + H+ (R01163, EC 1.1.1.23). Catalysed by histidinol dehydrogenase: hisD.

## Reaction sequence 32 (genes listed for only part of it)
(1) Cob(II)yrinate a,c diamide <=> Adenosyl cobyrinate a,c diamide. Reaction R12184. No gene is listed for this step.
(2) Adenosyl cobyrinate a,c diamide <=> Adenosyl cobyrinate hexaamide. Adenosyl cobyrinate a,c diamide + 4 L-Glutamine + 4 ATP + 4 H2O <=> Adenosyl cobyrinate hexaamide + 4 L-Glutamate + 4 Orthophosphate + 4 ADP (R05225, EC 6.3.5.10). Catalysed by adenosylcobyric acid synthase: NQ535_14030.
(3) Adenosyl cobyrinate hexaamide <=> Adenosyl cobinamide. ATP + Adenosyl cobyrinate hexaamide + (R)-1-Aminopropan-2-ol <=> ADP + Orthophosphate + Adenosyl cobinamide (R07302, EC 6.3.1.10). Catalysed by adenosylcobinamide-phosphate synthase: cbiB (NQ535_14020).
(4) Adenosyl cobinamide <=> Adenosyl cobinamide phosphate. Adenosyl cobinamide + ATP <=> Adenosyl cobinamide phosphate + ADP (R05221, EC 2.7.1.156). Catalysed by adenosylcobinamide kinase / adenosylcobinamide-phosphate guanylyltransferase: NQ535_14005. Alternatively: Adenosyl cobinamide + GTP <=> Adenosyl cobinamide phosphate + GDP (R06558, EC 2.7.1.156). Catalysed by adenosylcobinamide kinase / adenosylcobinamide-phosphate guanylyltransferase: NQ535_14005.
Alternative to steps 3-4: Adenosyl cobyrinate hexaamide <=> Adenosyl cobinamide phosphate. Adenosyl cobyrinate hexaamide + D-1-Aminopropan-2-ol O-phosphate + ATP <=> Adenosyl cobinamide phosphate + ADP + Orthophosphate (R06529, EC 6.3.1.10). Catalysed by adenosylcobinamide-phosphate synthase: cbiB.
(5) Adenosyl cobinamide phosphate <=> Adenosine-GDP-cobinamide. Adenosyl cobinamide phosphate + GTP <=> Adenosine-GDP-cobinamide + Diphosphate (R05222, EC 2.7.7.62). Catalysed by adenosylcobinamide kinase / adenosylcobinamide-phosphate guanylyltransferase: NQ535_14005.
(6) New starting compound: Dimethylbenzimidazole <=> N1-(5-Phospho-alpha-D-ribosyl)-5,6-dimethylbenzimidazole. Nicotinate D-ribonucleotide + Dimethylbenzimidazole <=> Nicotinate + N1-(5-Phospho-alpha-D-ribosyl)-5,6-dimethylbenzimidazole + H+ (R04148, EC 2.4.2.21). Catalysed by nicotinate-nucleotide--dimethylbenzimidazole phosphoribosyltransferase: cobT (NQ535_14000).
(7) N1-(5-Phospho-alpha-D-ribosyl)-5,6-dimethylbenzimidazole <=> alpha-Ribazole. Reaction R04594. No gene is listed for this step.
(8) Adenosine-GDP-cobinamide + alpha-Ribazole <=> Cobamide coenzyme. Reaction R05223. No gene is listed for this step.

## Reaction sequence 33
(1) Chorismate <=> Anthranilate. Chorismate + Ammonia <=> Anthranilate + Pyruvate + H2O (R00985, EC 4.1.3.27). Catalysed by anthranilate synthase component I: NQ535_01890. Alternatively: Chorismate + L-Glutamine <=> Anthranilate + Pyruvate + L-Glutamate (R00986, EC 4.1.3.27). Catalysed by anthranilate synthase component I: NQ535_01890.
(2) Anthranilate <=> N-(5-Phospho-D-ribosyl)anthranilate. N-(5-Phospho-D-ribosyl)anthranilate + Diphosphate <=> Anthranilate + 5-Phospho-alpha-D-ribose 1-diphosphate (R01073, EC 2.4.2.18). Catalysed by anthranilate phosphoribosyltransferase: trpD (NQ535_01900).
(3) N-(5-Phospho-D-ribosyl)anthranilate <=> 1-(2-Carboxyphenylamino)-1-deoxy-D-ribulose 5-phosphate (R03509, EC 5.3.1.24). Catalysed by phosphoribosylanthranilate isomerase: NQ535_01910.
(4) 1-(2-Carboxyphenylamino)-1-deoxy-D-ribulose 5-phosphate <=> Indoleglycerol phosphate. 1-(2-Carboxyphenylamino)-1-deoxy-D-ribulose 5-phosphate <=> Indoleglycerol phosphate + CO2 + H2O (R03508, EC 4.1.1.48). Catalysed by indole-3-glycerol phosphate synthase: trpC (NQ535_01905).
(5) Indoleglycerol phosphate <=> L-Tryptophan. L-Serine + Indoleglycerol phosphate <=> L-Tryptophan + D-Glyceraldehyde 3-phosphate + H2O (R02722, EC 4.2.1.20). Catalysed by tryptophan synthase alpha chain: trpA (NQ535_01920); tryptophan synthase beta chain: trpB (NQ535_01915).

## Reaction sequence 34 (genes listed for only part of it)
(1) Malonyl-[acyl-carrier protein] <=> Malonyl-[acp] methyl ester. Reaction R09543. No gene is listed for this step.
(2) Malonyl-[acp] methyl ester <=> 3-Ketoglutaryl-[acp] methyl ester. Malonyl-[acp] methyl ester + Malonyl-[acyl-carrier protein] <=> 3-Ketoglutaryl-[acp] methyl ester + CO2 + Acyl-carrier protein (R10115, EC 2.3.1.179). Catalysed by 3-oxoacyl-[acyl-carrier-protein] synthase II: fabF.
(3) 3-Ketoglutaryl-[acp] methyl ester <=> 3-Hydroxyglutaryl-[acp] methyl ester. 3-Ketoglutaryl-[acp] methyl ester + NADPH + H+ <=> 3-Hydroxyglutaryl-[acp] methyl ester + NADP+ (R10116, EC 1.1.1.100). Catalysed by 3-oxoacyl-[acyl-carrier protein] reductase: NQ535_02720, NQ535_24285, fabG.
(4) 3-Hydroxyglutaryl-[acp] methyl ester <=> Enoylglutaryl-[acp] methyl ester. 3-Hydroxyglutaryl-[acp] methyl ester <=> Enoylglutaryl-[acp] methyl ester + H2O (R10117, EC 4.2.1.59). Catalysed by 3-hydroxyacyl-[acyl-carrier-protein] dehydratase: fabZ.
(5) Enoylglutaryl-[acp] methyl ester <=> Glutaryl-[acp] methyl ester. Reaction R10118. No gene is listed for this step.
(6) Glutaryl-[acp] methyl ester <=> 3-Ketopimeloyl-[acp] methyl ester. Glutaryl-[acp] methyl ester + Malonyl-[acyl-carrier protein] <=> 3-Ketopimeloyl-[acp] methyl ester + CO2 + Acyl-carrier protein (R10119, EC 2.3.1.179). Catalysed by 3-oxoacyl-[acyl-carrier-protein] synthase II: fabF.
(7) 3-Ketopimeloyl-[acp] methyl ester <=> 3-Hydroxypimeloyl-[acp] methyl ester. 3-Ketopimeloyl-[acp] methyl ester + NADPH + H+ <=> 3-Hydroxypimeloyl-[acp] methyl ester + NADP+ (R10120, EC 1.1.1.100). Catalysed by 3-oxoacyl-[acyl-carrier protein] reductase: NQ535_02720, NQ535_24285, fabG.
(8) 3-Hydroxypimeloyl-[acp] methyl ester <=> Enoylpimeloyl-[acp] methyl ester. 3-Hydroxypimeloyl-[acp] methyl ester <=> Enoylpimeloyl-[acp] methyl ester + H2O (R10121, EC 4.2.1.59). Catalysed by 3-hydroxyacyl-[acyl-carrier-protein] dehydratase: fabZ.
(9) Enoylpimeloyl-[acp] methyl ester <=> Pimeloyl-[acyl-carrier protein] methyl ester. Reaction R10122. No gene is listed for this step.
(10) Pimeloyl-[acyl-carrier protein] methyl ester <=> Pimeloyl-[acyl-carrier protein]. Reaction R09725. No gene is listed for this step.

## Reaction sequence 35 (genes listed for only part of it)
(1) CO2 <=> CO. CO + H2O + 2 Oxidized ferredoxin <=> CO2 + 2 Reduced ferredoxin + 2 H+ (R07157, EC 1.2.7.4). Catalysed by anaerobic carbon-monoxide dehydrogenase iron sulfur subunit: NQ535_04630, NQ535_13580; anaerobic carbon-monoxide dehydrogenase catalytic subunit: cooS (NQ535_04635).
(2) From the substrate of step 1: CO2 <=> Formate. Reaction R00134 or R12754. No gene is listed for this step.
(3) Formate + Tetrahydrofolate <=> 10-Formyltetrahydrofolate. Reaction R00943 (NQ535_16740), as in step 4 of reaction sequence 15.
(4) 10-Formyltetrahydrofolate <=> 5,10-Methenyltetrahydrofolate. Reaction R01655 (NQ535_07220, NQ535_07215), as in step 3 of reaction sequence 15.
(5) 5,10-Methenyltetrahydrofolate <=> 5,10-Methylenetetrahydrofolate. Reaction R01220 (NQ535_07220), as in step 2 of reaction sequence 15.
(6) 5,10-Methylenetetrahydrofolate <=> 5-Methyltetrahydrofolate. 5-Methyltetrahydrofolate + NAD+ <=> 5,10-Methylenetetrahydrofolate + NADH + H+ (R07168, EC 1.5.1.54). Catalysed by methylenetetrahydrofolate reductase (NADH): metF (NQ535_09310).
(7) CO + 5-Methyltetrahydrofolate => Tetrahydrofolate + Acetyl-CoA. Reaction R02289 then R08433 or R10243. No gene is listed for this step.

## Reaction sequence 36 (genes listed for only part of it)
(1) L-Glutamate <=> L-Glutamyl-tRNA(Glu). tRNA(Glu) + L-Glutamate + ATP <=> L-Glutamyl-tRNA(Glu) + Diphosphate + AMP (R05578, EC 6.1.1.17). Catalysed by glutamyl-tRNA synthetase: gltX (NQ535_19215).
(2) L-Glutamyl-tRNA(Glu) <=> (S)-4-Amino-5-oxopentanoate. Reaction R04109. No gene is listed for this step.
(3) (S)-4-Amino-5-oxopentanoate <=> 5-Aminolevulinate. 5-Aminolevulinate <=> (S)-4-Amino-5-oxopentanoate (R02272, EC 5.4.3.8). Catalysed by glutamate-1-semialdehyde 2,1-aminomutase: hemL (NQ535_13300).
(4) 5-Aminolevulinate <=> Porphobilinogen. 2 5-Aminolevulinate <=> Porphobilinogen + 2 H2O (R00036, EC 4.2.1.24). Catalysed by porphobilinogen synthase: hemB (NQ535_13305).
(5) Porphobilinogen <=> Hydroxymethylbilane. 4 Porphobilinogen + H2O <=> Hydroxymethylbilane + 4 Ammonia (R00084, EC 2.5.1.61). Catalysed by hydroxymethylbilane synthase: hemC (NQ535_13290).
(6) Hydroxymethylbilane <=> Uroporphyrinogen III. Hydroxymethylbilane <=> Uroporphyrinogen III + H2O (R03165, EC 4.2.1.75). Catalysed by uroporphyrinogen III methyltransferase / synthase: cobA (NQ535_13295).
(7) Uroporphyrinogen III <=> Coproporphyrinogen III. Reaction R03197. No gene is listed for this step.
(8) Coproporphyrinogen III <=> Protoporphyrinogen IX. Reaction R03220 or R06895. No gene is listed for this step.
(9) Protoporphyrinogen IX <=> Protoporphyrin. Reaction R03222 or R09489 or R12605. No gene is listed for this step.
(10) Protoporphyrin <=> Heme. Reaction R00310. No gene is listed for this step.

## Reaction sequence 37 (genes listed for only part of it)
(1) Uracil <=> 5,6-Dihydrouracil. Reaction R00978 or R00977. No gene is listed for this step.

This pathway is Metabolic pathways - Clostridium asparagiforme.
KEGG pathway casp01100
